Arginine and proline metabolism in Lautropia mirabilis ATCC 51599
Subsystem of EMBL GEMs Lautropia mirabilis ATCC 51599, a genome-scale metabolic model of Lautropia mirabilis ATCC 51599. It holds 30 reactions and 29 genes.
The model file names no subsystems; reactions are grouped by the subsystem or pathway that their identifiers have in BiGG, VMH, KEGG or MetaCyc, so a group may be only a fragment of its pathway.

1. Acetylornithine deacetylase (ACODA), EC 3.5.1.16
   N2-Acetyl-L-ornithine + H2O => Acetate + Ornithine  (cytosol)

2. Ornithine carbamoyltransferase (OCBT), EC 2.1.3.3
   Carbamoyl phosphate + Ornithine <=> L-Citrulline + H+ + Phosphate  (cytosol)
   Genes: argF

3. Argininosuccinate synthase (ARGSS), EC 6.3.4.5
   L-Aspartate + ATP + L-Citrulline => AMP + N(omega)-(L-Arginino)succinate + H+ + Diphosphate  (cytosol)
   Genes: argG

4. Argininosuccinate lyase (ARGSL), EC 4.3.2.1
   N(omega)-(L-Arginino)succinate <=> L-Arginine + Fumarate  (cytosol)
   Genes: argH or argG

5. Arginine decarboxylase (ARGDC), EC 4.1.1.19
   L-Arginine + H+ => Agmatine + CO2  (cytosol)
   Genes: EL249_RS10760

6. Agmatinase (AGMT), EC 3.5.3.11
   Agmatine + H2O => Putrescine + Urea  (cytosol)
   Genes: WP_005674858.1

7. Spermidine synthase (SPMS), EC 2.5.1.16
   S-Adenosylmethioninamine + Putrescine => 5-Methylthioadenosine + H+ + Spermidine  (cytosol)

8. 5  methylthioadenosine phosphorylase (MTAP), EC 2.4.2.28
   5-Methylthioadenosine + Phosphate => Adenine + 5-Methylthio-5-deoxy-D-ribose 1-phosphate  (cytosol)
   Genes: WP_083799612.1

9. 5-methylthioribose-1-phosphate isomerase (MTRI), EC 5.3.1.23
   5-Methylthio-5-deoxy-D-ribose 1-phosphate <=> 5-Methylthio-5-deoxy-D-ribulose 1-phosphate  (cytosol)

10. 5-Methylthio-5-deoxy-D-ribulose 1-phosphate dehydratase (MDRPD), EC 4.2.1.109
   5-Methylthio-5-deoxy-D-ribulose 1-phosphate => H2O + 2,3-diketo-5-methylthio-1-phosphopentane  (cytosol)

11. 2,3-diketo-5-methylthio-1-phosphopentane degradation reaction (DKMPPD3)
   3 H2O + 2 Nicotinamide adenine dinucleotide + 2,3-diketo-5-methylthio-1-phosphopentane => Formate + 4 H+ + 2 Nicotinamide adenine dinucleotide - reduced + Phosphate + 2-keto-4-methylthiobutyrate  (cytosol)

12. 2-keto-4-methylthiobutyrate transamination (UNK3), EC 2.6.1.5, 2.6.1.57
   L-Glutamate + 2-keto-4-methylthiobutyrate => 2-Oxoglutarate + L-Methionine  (cytosol)
   Genes: EL249_RS00980 or WP_083799458.1

13. 4-aminobutyrate transaminase (ABTA), EC 2.6.1.19
   4-Aminobutanoate + 2-Oxoglutarate => L-Glutamate + Succinic semialdehyde  (cytosol)
   Genes: hemL or EL249_RS07160 or EL249_RS06575

14. N-acetylglutamate synthase (ACGS), EC 2.3.1.1
   Acetyl-CoA + L-Glutamate => N-Acetyl-L-glutamate + Coenzyme A + H+  (cytosol)
   Genes: argJ or WP_083799619.1

15. Acetylglutamate kinase (ACGK), EC 2.7.2.8
   N-Acetyl-L-glutamate + ATP => N-Acetyl-L-glutamyl 5-phosphate + ADP  (cytosol)
   Genes: argB

16. N-acetyl-g-glutamyl-phosphate reductase (AGPR), EC 1.2.1.38
   N-Acetyl-L-glutamate 5-semialdehyde + Nicotinamide adenine dinucleotide phosphate + Phosphate <=> N-Acetyl-L-glutamyl 5-phosphate + H+ + Nicotinamide adenine dinucleotide phosphate - reduced  (cytosol)
   Genes: argC

17. Acetylornithine transaminase (ACOTA), EC 2.6.1.11
   N2-Acetyl-L-ornithine + 2-Oxoglutarate <=> N-Acetyl-L-glutamate 5-semialdehyde + L-Glutamate  (cytosol)
   Genes: EL249_RS07160

18. Glutamate 5-kinase (GLU5K), EC 2.7.2.11
   ATP + L-Glutamate => ADP + L-Glutamate 5-phosphate  (cytosol)
   Genes: proB

19. Glutamate-5-semialdehyde dehydrogenase (G5SD), EC 1.2.1.41
   L-Glutamate 5-phosphate + H+ + Nicotinamide adenine dinucleotide phosphate - reduced => L-Glutamate 5-semialdehyde + Nicotinamide adenine dinucleotide phosphate + Phosphate  (cytosol)
   Genes: EL249_RS11480

20. L-glutamate 5-semialdehyde dehydratase (spontaneous) (G5SADs)
   L-Glutamate 5-semialdehyde => 1-Pyrroline-5-carboxylate + H+ + H2O  (cytosol)
   Genes: none (spontaneous)

21. 1-pyrroline-5-carboxylate dehydrogenase (P5CD), EC 1.5.1.12
   1-Pyrroline-5-carboxylate + 2 H2O + Nicotinamide adenine dinucleotide => L-Glutamate + H+ + Nicotinamide adenine dinucleotide - reduced  (cytosol)
   Genes: putA

22. Pyrroline-5-carboxylate reductase (P5CR), EC 1.5.1.2
   1-Pyrroline-5-carboxylate + 2 H+ + Nicotinamide adenine dinucleotide phosphate - reduced => Nicotinamide adenine dinucleotide phosphate + L-Proline  (cytosol)
   Genes: proC

23. Proline dehydrogenase (PROD2), EC 1.5.99.8
   Flavin adenine dinucleotide oxidized + L-Proline => 1-Pyrroline-5-carboxylate + Flavin adenine dinucleotide reduced + H+  (cytosol)
   Genes: putA

24. Succinate-semialdehyde dehydrogenase (NAD) (SSALx), EC 1.2.1.24
   H2O + Nicotinamide adenine dinucleotide + Succinic semialdehyde => 2 H+ + Nicotinamide adenine dinucleotide - reduced + Succinate  (cytosol)
   Genes: EL249_RS09540 or EL249_RS06160 or EL249_RS01170

25. Succinate-semialdehyde dehydrogenase (NADP) (SSALy), EC 1.2.1.79
   H2O + Nicotinamide adenine dinucleotide phosphate + Succinic semialdehyde => 2 H+ + Nicotinamide adenine dinucleotide phosphate - reduced + Succinate  (cytosol)
   Genes: EL249_RS09540 or EL249_RS01170

26. Ornithine transaminase (ORNTA), EC 2.6.1.13
   2-Oxoglutarate + Ornithine => L-Glutamate + L-Glutamate 5-semialdehyde  (cytosol)
   Genes: EL249_RS07160

27. Ornithine cyclodeaminase (ORNCD), EC 4.3.1.12
   Ornithine => Ammonium + L-Proline  (cytosol)
   Genes: ocd or lhpI

28. Adenosylmethionine decarboxylase (ADMDC), EC 4.1.1.50
   S-Adenosyl-L-methionine + H+ => S-Adenosylmethioninamine + CO2  (cytosol)

29. Aminopeptidase (pro-gly) (AMPTASEPG)
   H2O + L-Prolinylglycine => Glycine + L-Proline  (cytosol)
   Genes: EL249_RS06200 or pepN or EL249_RS04465

30. Carbamoyl-phosphate synthase (glutamine-hydrolysing) (CBPS), EC 6.3.5.5
   2 ATP + L-Glutamine + H2O + Bicarbonate => 2 ADP + Carbamoyl phosphate + L-Glutamate + 2 H+ + Phosphate  (cytosol)
   Genes: carB or carA or (carB and carA)

Genes: hemL, EL249_RS07160, EL249_RS06575, argB, argJ, WP_083799619.1, WP_005674858.1, argC, EL249_RS06200, pepN, EL249_RS04465, EL249_RS10760, argH, argG, carB, carA, EL249_RS11480, proB, WP_083799612.1, argF, ocd, lhpI, putA, proC, EL249_RS09540, EL249_RS06160, EL249_RS01170, EL249_RS00980, WP_083799458.1